D-Alanine metabolism in Carnobacterium maltaromaticum
Subsystem of Carnobacterium_maltaromaticum_S42_bc37_testmultiplegenomes (TheMEMOLab/SalmonMicrobialGenomeAtlas_SMGA), a genome-scale metabolic model of Carnobacterium maltaromaticum. It holds 3 reactions and 5 genes.
The model file names no subsystems; reactions are grouped by the subsystem or pathway that their identifiers have in BiGG, VMH, KEGG or MetaCyc, so a group may be only a fragment of its pathway.

1. alanine racemase, EC 5.1.1.1
   L-Alanine <-> D-Alanine  (cytosol)
   Genes: Carnobacterium_maltaromaticum_S42_bc37__testmultiplegenomes.RAST.CDS.745

2. D Alanine 2 oxoglutarate aminotransferase, EC 2.6.1.21
   2-Oxoglutarate + D-Alanine <-> Pyruvate + D-Glutamate  (cytosol)
   Genes: Carnobacterium_maltaromaticum_S42_bc37__testmultiplegenomes.RAST.CDS.1326

3. D alanine D alanine ligase ADP forming, EC 6.3.2.4
   ATP + 2 D-Alanine -> ADP + Phosphate + H+ + D-Alanyl-D-alanine  (cytosol)
   Genes: Carnobacterium_maltaromaticum_S42_bc37__testmultiplegenomes.RAST.CDS.3223 or Carnobacterium_maltaromaticum_S42_bc37__testmultiplegenomes.RAST.CDS.738 or Carnobacterium_maltaromaticum_S42_bc37__testmultiplegenomes.RAST.CDS.3222

Genes: Carnobacterium_maltaromaticum_S42_bc37__testmultiplegenomes.RAST.CDS.745, Carnobacterium_maltaromaticum_S42_bc37__testmultiplegenomes.RAST.CDS.1326, Carnobacterium_maltaromaticum_S42_bc37__testmultiplegenomes.RAST.CDS.3223, Carnobacterium_maltaromaticum_S42_bc37__testmultiplegenomes.RAST.CDS.738, Carnobacterium_maltaromaticum_S42_bc37__testmultiplegenomes.RAST.CDS.3222